Faecalibacterium_prausnitzii_SL3_3_fna_assembly_RAST_fbamodel_SEED_model (hzauzqy/Exogenous-Nutrients): Histidine metabolism
Organism: Faecalibacterium prausnitzii
10 reactions and 9 genes.
The model file names no subsystems; reactions are grouped by the subsystem or pathway that their identifiers have in BiGG, VMH, KEGG or MetaCyc, so a group may be only a fragment of its pathway.

reaction | equation | compartment | EC | gene rule | PMID
5-Amino-2-oxopentanoate:2-oxoglutarate aminotransferase | 2-Oxoglutarate + L-histidinol-phosphate <=> L-Glutamate + imidazole acetol-phosphate | cytosol_0 | 2.6.1.9 | COBRAProtein198 [Faecalibacterium_prausnitzii_SL3_3.fna_assembly.RAST.CDS.1893] | -
1 5 phospho D ribosyl ATP diphosphate phospho alpha D ribosyl transferase | PRPP + ATP => PPi + H+ + Phosphoribosyl-ATP | cytosol_0 | 2.4.2.17 | COBRAProtein261 [Faecalibacterium_prausnitzii_SL3_3.fna_assembly.RAST.CDS.1895] or COBRAProtein261 [Faecalibacterium_prausnitzii_SL3_3.fna_assembly.RAST.CDS.1895] | -
Phosphoribosyl-ATP pyrophosphohydrolase | H2O + Phosphoribosyl-ATP => PPi + 2 H+ + Phosphoribosyl-AMP | cytosol_0 | 3.6.1.31 | COBRAProtein120 [Faecalibacterium_prausnitzii_SL3_3.fna_assembly.RAST.CDS.1888] | -
1-(5-phospho-D-ribosyl)-AMP 1,6-hydrolase | H2O + Phosphoribosyl-AMP <=> phosphoribosylformiminoaicar-phosphate | cytosol_0 | 3.5.4.19 | COBRAProtein120 [Faecalibacterium_prausnitzii_SL3_3.fna_assembly.RAST.CDS.1888] | -
N 5 Phospho D ribosylformimino 5 amino 1 5 phospho D ribosyl 4 imidazolecarboxamide ketol isomerase | H+ + phosphoribosylformiminoaicar-phosphate <=> phosphoribulosylformimino-AICAR-phosphate | cytosol_0 | 5.3.1.16 | COBRAProtein344 [Faecalibacterium_prausnitzii_SL3_3.fna_assembly.RAST.CDS.1890] | -
Imidazole-glycerol-3-phosphate synthase | L-Glutamine + phosphoribulosylformimino-AICAR-phosphate => 2 H+ + L-Glutamate + AICAR + D-erythro-imidazol-glycerol-phosphate | cytosol_0 | 2.4.2.-, 4.1.3.-, 4.3.2.10 | COBRAProtein473 [Faecalibacterium_prausnitzii_SL3_3.fna_assembly.RAST.CDS.1889] or COBRAProtein474 [Faecalibacterium_prausnitzii_SL3_3.fna_assembly.RAST.CDS.1891] | -
D-erythro-1-(Imidazol-4-yl)glycerol 3-phosphate hydro-lyase | D-erythro-imidazol-glycerol-phosphate => H2O + imidazole acetol-phosphate | cytosol_0 | 4.2.1.19 | COBRAProtein604 [Faecalibacterium_prausnitzii_SL3_3.fna_assembly.RAST.CDS.1892] | -
L-Histidinol-phosphate phosphohydrolase | H2O + L-histidinol-phosphate => Phosphate + L-Histidinol | cytosol_0 | 3.1.3.15 | COBRAProtein278 [Faecalibacterium_prausnitzii_SL3_3.fna_assembly.RAST.CDS.1887] | -
L-Histidinol:NAD+ oxidoreductase | NAD + L-Histidinol <=> H+ + NADH + L-Histidinal | cytosol_0 | 1.1.1.23 | COBRAProtein298 [Faecalibacterium_prausnitzii_SL3_3.fna_assembly.RAST.CDS.1894] | -
L-Histidinal:NAD+ oxidoreductase | H2O + NAD + L-Histidinal => 2 H+ + NADH + L-Histidine | cytosol_0 | 1.1.1.23 | COBRAProtein298 [Faecalibacterium_prausnitzii_SL3_3.fna_assembly.RAST.CDS.1894] | -